A KEGG organism pathway
Organism: Amycolatopsis sp. DSM 110486 (Prokaryotes > Bacteria > Actinomycetota > Amycolatopsis)
The steps and any description are KEGG's general ones. This genome's genes are matched to them by orthology.
Only part of this genome's gene assignments is listed here.

## Reactions
* 2-Hydroxy-2,4-pentadienoate => 4-Hydroxy-2-oxopentanoate. 2-Hydroxy-2,4-pentadienoate + H2O <=> 4-Hydroxy-2-oxopentanoate (R02601, EC 4.2.1.80). Catalysed by 2-keto-4-pentenoate hydratase: K1T34_11275, K1T34_14130, K1T34_43090.
* 4-Hydroxy-2-oxopentanoate => Pyruvate + Acetaldehyde. Acetaldehyde + Pyruvate <=> 4-Hydroxy-2-oxopentanoate (R00750, EC 4.1.3.39). Catalysed by 4-hydroxy 2-oxovalerate aldolase: dmpG (K1T34_11265), dmpG (K1T34_12620), dmpG (K1T34_45815).
* Acetaldehyde <=> Acetyl-CoA. Acetaldehyde + CoA + NAD+ <=> Acetyl-CoA + NADH + H+ (R00228, EC 1.2.1.10). Catalysed by acetaldehyde dehydrogenase: K1T34_45820.
* 2-Oxo-5-methyl-cis-muconate => 2-Hydroxy-cis-hex-2,4-dienoate. 2-Oxo-5-methyl-cis-muconate <=> 2-Hydroxy-cis-hex-2,4-dienoate + CO2 (R05374, EC 4.1.1.77). Catalysed by 2-oxo-3-hexenedioate decarboxylase: K1T34_12625.

Name of this pathway: Xylene degradation - Amycolatopsis sp. DSM 110486
KEGG pathway amyd00622
Class: Metabolism > Xenobiotics biodegradation and metabolism
